Drug metabolism in Mus musculus (part 6 of 12)
Subsystem of Mus musculus (SchroederLabWSU/ecMMU1868-TPS), a genome-scale metabolic model of Mus musculus. It holds 1421 reactions and 65 genes.

reaction | equation | compartment | EC | gene rule | PMID
Formation of 3,5-dihydrodoil simvastatin | Proton [endoplasmic_reticulum] + Nicotinamide Adenine Dinucleotide Phosphate - Reduced [endoplasmic_reticulum] + Oxygen [endoplasmic_reticulum] + 0.127608 prot_P56655 [cytoplasm] + simvastatin lactone form [endoplasmic_reticulum] -> 3',5'-dihydrodiol-simvastatin-lactone form [endoplasmic_reticulum] + Nicotinamide Adenine Dinucleotide Phosphate [endoplasmic_reticulum] | several | - | Cyp2c38 | -
Formation of 3,5-dihydrodoil simvastatin | Proton [endoplasmic_reticulum] + Nicotinamide Adenine Dinucleotide Phosphate - Reduced [endoplasmic_reticulum] + Oxygen [endoplasmic_reticulum] + 0.126443 prot_Q64458 [cytoplasm] + simvastatin lactone form [endoplasmic_reticulum] -> 3',5'-dihydrodiol-simvastatin-lactone form [endoplasmic_reticulum] + Nicotinamide Adenine Dinucleotide Phosphate [endoplasmic_reticulum] | several | - | Cyp2c29 | -
Formation of 3,5-dihydrodoil simvastatin | Proton [endoplasmic_reticulum] + Nicotinamide Adenine Dinucleotide Phosphate - Reduced [endoplasmic_reticulum] + Oxygen [endoplasmic_reticulum] + 0.126695 prot_P56656 [cytoplasm] + simvastatin lactone form [endoplasmic_reticulum] -> 3',5'-dihydrodiol-simvastatin-lactone form [endoplasmic_reticulum] + Nicotinamide Adenine Dinucleotide Phosphate [endoplasmic_reticulum] | several | - | Cyp2c39 | -
Formation of 3,5-dihydrodoil simvastatin | Proton [endoplasmic_reticulum] + Nicotinamide Adenine Dinucleotide Phosphate - Reduced [endoplasmic_reticulum] + Oxygen [endoplasmic_reticulum] + 10.2836 prot_Q91W87 [cytoplasm] + simvastatin lactone form [endoplasmic_reticulum] -> 3',5'-dihydrodiol-simvastatin-lactone form [endoplasmic_reticulum] + Nicotinamide Adenine Dinucleotide Phosphate [endoplasmic_reticulum] | several | - | Cyp2d22 | -
Formation of 3,5-dihydrodoil simvastatin | Proton [endoplasmic_reticulum] + Nicotinamide Adenine Dinucleotide Phosphate - Reduced [endoplasmic_reticulum] + Oxygen [endoplasmic_reticulum] + 0.526455 prot_Q3UW87 [cytoplasm] + simvastatin lactone form [endoplasmic_reticulum] -> 3',5'-dihydrodiol-simvastatin-lactone form [endoplasmic_reticulum] + Nicotinamide Adenine Dinucleotide Phosphate [endoplasmic_reticulum] | several | - | Cyp3a13 | -
Formation of 3,5-dihydrodoil simvastatin | Proton [endoplasmic_reticulum] + Nicotinamide Adenine Dinucleotide Phosphate - Reduced [endoplasmic_reticulum] + Oxygen [endoplasmic_reticulum] + 0.357375 prot_Q2KHL4 [cytoplasm] + simvastatin lactone form [endoplasmic_reticulum] -> 3',5'-dihydrodiol-simvastatin-lactone form [endoplasmic_reticulum] + Nicotinamide Adenine Dinucleotide Phosphate [endoplasmic_reticulum] | several | - | Cyp3a16 | -
Formation of 3,5-dihydrodoil simvastatin | Proton [endoplasmic_reticulum] + Nicotinamide Adenine Dinucleotide Phosphate - Reduced [endoplasmic_reticulum] + Oxygen [endoplasmic_reticulum] + 3.34191 prot_Q9EQW4 [cytoplasm] + simvastatin lactone form [endoplasmic_reticulum] -> 3',5'-dihydrodiol-simvastatin-lactone form [endoplasmic_reticulum] + Nicotinamide Adenine Dinucleotide Phosphate [endoplasmic_reticulum] | several | - | Cyp3a44 | -
Formation of 3,5-dihydrodoil simvastatin | Proton [endoplasmic_reticulum] + Nicotinamide Adenine Dinucleotide Phosphate - Reduced [endoplasmic_reticulum] + Oxygen [endoplasmic_reticulum] + 0.304686 prot_Q3UEN8 [cytoplasm] + simvastatin lactone form [endoplasmic_reticulum] -> 3',5'-dihydrodiol-simvastatin-lactone form [endoplasmic_reticulum] + Nicotinamide Adenine Dinucleotide Phosphate [endoplasmic_reticulum] | several | - | Cyp3a11 | -
Formation of 3,5-dihydrodoil simvastatin | Proton [endoplasmic_reticulum] + Nicotinamide Adenine Dinucleotide Phosphate - Reduced [endoplasmic_reticulum] + Oxygen [endoplasmic_reticulum] + 0.228801 prot_A0A0G2JE14 [cytoplasm] + simvastatin lactone form [endoplasmic_reticulum] -> 3',5'-dihydrodiol-simvastatin-lactone form [endoplasmic_reticulum] + Nicotinamide Adenine Dinucleotide Phosphate [endoplasmic_reticulum] | several | - | Cyp3a59 | -
Formation of 3,5-dihydrodoil simvastatin | Proton [endoplasmic_reticulum] + Nicotinamide Adenine Dinucleotide Phosphate - Reduced [endoplasmic_reticulum] + Oxygen [endoplasmic_reticulum] + 1.23229 prot_D3YYZ0 [cytoplasm] + simvastatin lactone form [endoplasmic_reticulum] -> 3',5'-dihydrodiol-simvastatin-lactone form [endoplasmic_reticulum] + Nicotinamide Adenine Dinucleotide Phosphate [endoplasmic_reticulum] | several | - | Cyp3a57 | -
Formation of 3,5-dihydrodoil simvastatin | Proton [endoplasmic_reticulum] + Nicotinamide Adenine Dinucleotide Phosphate - Reduced [endoplasmic_reticulum] + Oxygen [endoplasmic_reticulum] + 0.224103 prot_Q9JMA7 [cytoplasm] + simvastatin lactone form [endoplasmic_reticulum] -> 3',5'-dihydrodiol-simvastatin-lactone form [endoplasmic_reticulum] + Nicotinamide Adenine Dinucleotide Phosphate [endoplasmic_reticulum] | several | - | Cyp3a41b | -
Formation of 3,5-dihydrodoil simvastatin | Proton [endoplasmic_reticulum] + Nicotinamide Adenine Dinucleotide Phosphate - Reduced [endoplasmic_reticulum] + Oxygen [endoplasmic_reticulum] + 0.131597 prot_Q9JMA7 [cytoplasm] + simvastatin lactone form [endoplasmic_reticulum] -> 3',5'-dihydrodiol-simvastatin-lactone form [endoplasmic_reticulum] + Nicotinamide Adenine Dinucleotide Phosphate [endoplasmic_reticulum] | several | - | Cyp3a41a | -
Oxidation of simvastatin to 6-beta-hydroxy simvastatin | Proton [endoplasmic_reticulum] + Nicotinamide Adenine Dinucleotide Phosphate - Reduced [endoplasmic_reticulum] + Oxygen [endoplasmic_reticulum] + 0.13059 prot_D3Z707 [cytoplasm] + simvastatin lactone form [endoplasmic_reticulum] -> 6'-beta-hydroxy simvastatin lactone [endoplasmic_reticulum] + Water [endoplasmic_reticulum] + Nicotinamide Adenine Dinucleotide Phosphate [endoplasmic_reticulum] | several | - | Cyp3a25 | -
Acid catalyzed rearrangement of 6-beta-hydroxy-simvastatin to 3-hydroxy simvastatin | 6'-beta-hydroxy simvastatin lactone [endoplasmic_reticulum] + 0.62868 prot_D3Z707 [cytoplasm] -> 3'-hydroxy-simvastatin-lactone form [endoplasmic_reticulum] | several | - | Cyp3a25 | -
3HSMVitr | 3'-hydroxy-simvastatin-lactone form [endoplasmic_reticulum] -> 3'-hydroxy-simvastatin-lactone form [cytoplasm] | several | - | - | -
Conversion of 3-hydroxy simvastatin lactone to acid form | 3'-hydroxy-simvastatin-lactone form + Water + 1.55739 prot_Q99JS7 -> 3'-hydroxy-simvastatin-acid form + Proton | cytoplasm | - | Pon3 | -
Efflux of 3-hydroxy-simvastatin-acid form into bile | 3'-hydroxy-simvastatin-acid form [cytoplasm] + Adenosine Triphosphate [cytoplasm] + Water [cytoplasm] -> 3'-hydroxy-simvastatin-acid form [extracellular] + Adenosine Diphosphate [cytoplasm] + Proton [cytoplasm] + Orthophosphate [cytoplasm] | several | - | - | -
3HSMVitr (reversible) | 3'-hydroxy-simvastatin-lactone form [cytoplasm] -> 3'-hydroxy-simvastatin-lactone form [endoplasmic_reticulum] | several | - | - | -
Acid catalyzed rearrangement of 6-beta-hydroxy-simvastatin to 3-hydroxy simvastatin | 6'-beta-hydroxy simvastatin lactone [endoplasmic_reticulum] + 0.127608 prot_P56655 [cytoplasm] -> 3'-hydroxy-simvastatin-lactone form [endoplasmic_reticulum] | several | - | Cyp2c38 | -
Acid catalyzed rearrangement of 6-beta-hydroxy-simvastatin to 3-hydroxy simvastatin | 6'-beta-hydroxy simvastatin lactone [endoplasmic_reticulum] + 0.126443 prot_Q64458 [cytoplasm] -> 3'-hydroxy-simvastatin-lactone form [endoplasmic_reticulum] | several | - | Cyp2c29 | -
Acid catalyzed rearrangement of 6-beta-hydroxy-simvastatin to 3-hydroxy simvastatin | 6'-beta-hydroxy simvastatin lactone [endoplasmic_reticulum] + 0.126695 prot_P56656 [cytoplasm] -> 3'-hydroxy-simvastatin-lactone form [endoplasmic_reticulum] | several | - | Cyp2c39 | -
Acid catalyzed rearrangement of 6-beta-hydroxy-simvastatin to 3-hydroxy simvastatin | 6'-beta-hydroxy simvastatin lactone [endoplasmic_reticulum] + 2.23544 prot_Q91W87 [cytoplasm] -> 3'-hydroxy-simvastatin-lactone form [endoplasmic_reticulum] | several | - | Cyp2d22 | -
Acid catalyzed rearrangement of 6-beta-hydroxy-simvastatin to 3-hydroxy simvastatin | 6'-beta-hydroxy simvastatin lactone [endoplasmic_reticulum] + 2.27493 prot_Q3UW87 [cytoplasm] -> 3'-hydroxy-simvastatin-lactone form [endoplasmic_reticulum] | several | - | Cyp3a13 | -
Acid catalyzed rearrangement of 6-beta-hydroxy-simvastatin to 3-hydroxy simvastatin | 6'-beta-hydroxy simvastatin lactone [endoplasmic_reticulum] + 2.29115 prot_Q2KHL4 [cytoplasm] -> 3'-hydroxy-simvastatin-lactone form [endoplasmic_reticulum] | several | - | Cyp3a16 | -
Acid catalyzed rearrangement of 6-beta-hydroxy-simvastatin to 3-hydroxy simvastatin | 6'-beta-hydroxy simvastatin lactone [endoplasmic_reticulum] + 2.27987 prot_Q9EQW4 [cytoplasm] -> 3'-hydroxy-simvastatin-lactone form [endoplasmic_reticulum] | several | - | Cyp3a44 | -
Acid catalyzed rearrangement of 6-beta-hydroxy-simvastatin to 3-hydroxy simvastatin | 6'-beta-hydroxy simvastatin lactone [endoplasmic_reticulum] + 2.28929 prot_Q3UEN8 [cytoplasm] -> 3'-hydroxy-simvastatin-lactone form [endoplasmic_reticulum] | several | - | Cyp3a11 | -
Acid catalyzed rearrangement of 6-beta-hydroxy-simvastatin to 3-hydroxy simvastatin | 6'-beta-hydroxy simvastatin lactone [endoplasmic_reticulum] + 0.682613 prot_A0A0G2JE14 [cytoplasm] -> 3'-hydroxy-simvastatin-lactone form [endoplasmic_reticulum] | several | - | Cyp3a59 | -
Acid catalyzed rearrangement of 6-beta-hydroxy-simvastatin to 3-hydroxy simvastatin | 6'-beta-hydroxy simvastatin lactone [endoplasmic_reticulum] + 2.30955 prot_D3YYZ0 [cytoplasm] -> 3'-hydroxy-simvastatin-lactone form [endoplasmic_reticulum] | several | - | Cyp3a57 | -
Acid catalyzed rearrangement of 6-beta-hydroxy-simvastatin to 3-hydroxy simvastatin | 6'-beta-hydroxy simvastatin lactone [endoplasmic_reticulum] + 0.354167 prot_Q9JMA7 [cytoplasm] -> 3'-hydroxy-simvastatin-lactone form [endoplasmic_reticulum] | several | - | Cyp3a41b | -
Acid catalyzed rearrangement of 6-beta-hydroxy-simvastatin to 3-hydroxy simvastatin | 6'-beta-hydroxy simvastatin lactone [endoplasmic_reticulum] + 0.131597 prot_Q9JMA7 [cytoplasm] -> 3'-hydroxy-simvastatin-lactone form [endoplasmic_reticulum] | several | - | Cyp3a41a | -
6HSMVitr | 6'-beta-hydroxy simvastatin lactone [endoplasmic_reticulum] -> 6'-beta-hydroxy simvastatin lactone [cytoplasm] | several | - | - | -
Conversion of 6-beta-hydroxy simvastatin lactone to acid form | 6'-beta-hydroxy simvastatin lactone + Water + 1.55739 prot_Q99JS7 -> 6'-beta-hydroxy simvastatin acid + Proton | cytoplasm | - | Pon3 | -
Efflux of 6-beta-hydroxy simvastatin acid into bile | 6'-beta-hydroxy simvastatin acid [cytoplasm] + Adenosine Triphosphate [cytoplasm] + Water [cytoplasm] -> 6'-beta-hydroxy simvastatin acid [extracellular] + Adenosine Diphosphate [cytoplasm] + Proton [cytoplasm] + Orthophosphate [cytoplasm] | several | - | - | -
6HSMVitr (reversible) | 6'-beta-hydroxy simvastatin lactone [cytoplasm] -> 6'-beta-hydroxy simvastatin lactone [endoplasmic_reticulum] | several | - | - | -
Oxidation of simvastatin to 6-beta-hydroxy simvastatin | Proton [endoplasmic_reticulum] + Nicotinamide Adenine Dinucleotide Phosphate - Reduced [endoplasmic_reticulum] + Oxygen [endoplasmic_reticulum] + 0.127608 prot_P56655 [cytoplasm] + simvastatin lactone form [endoplasmic_reticulum] -> 6'-beta-hydroxy simvastatin lactone [endoplasmic_reticulum] + Water [endoplasmic_reticulum] + Nicotinamide Adenine Dinucleotide Phosphate [endoplasmic_reticulum] | several | - | Cyp2c38 | -
Oxidation of simvastatin to 6-beta-hydroxy simvastatin | Proton [endoplasmic_reticulum] + Nicotinamide Adenine Dinucleotide Phosphate - Reduced [endoplasmic_reticulum] + Oxygen [endoplasmic_reticulum] + 0.126443 prot_Q64458 [cytoplasm] + simvastatin lactone form [endoplasmic_reticulum] -> 6'-beta-hydroxy simvastatin lactone [endoplasmic_reticulum] + Water [endoplasmic_reticulum] + Nicotinamide Adenine Dinucleotide Phosphate [endoplasmic_reticulum] | several | - | Cyp2c29 | -
Oxidation of simvastatin to 6-beta-hydroxy simvastatin | Proton [endoplasmic_reticulum] + Nicotinamide Adenine Dinucleotide Phosphate - Reduced [endoplasmic_reticulum] + Oxygen [endoplasmic_reticulum] + 0.126695 prot_P56656 [cytoplasm] + simvastatin lactone form [endoplasmic_reticulum] -> 6'-beta-hydroxy simvastatin lactone [endoplasmic_reticulum] + Water [endoplasmic_reticulum] + Nicotinamide Adenine Dinucleotide Phosphate [endoplasmic_reticulum] | several | - | Cyp2c39 | -
Oxidation of simvastatin to 6-beta-hydroxy simvastatin | Proton [endoplasmic_reticulum] + Nicotinamide Adenine Dinucleotide Phosphate - Reduced [endoplasmic_reticulum] + Oxygen [endoplasmic_reticulum] + 10.2836 prot_Q91W87 [cytoplasm] + simvastatin lactone form [endoplasmic_reticulum] -> 6'-beta-hydroxy simvastatin lactone [endoplasmic_reticulum] + Water [endoplasmic_reticulum] + Nicotinamide Adenine Dinucleotide Phosphate [endoplasmic_reticulum] | several | - | Cyp2d22 | -
Oxidation of simvastatin to 6-beta-hydroxy simvastatin | Proton [endoplasmic_reticulum] + Nicotinamide Adenine Dinucleotide Phosphate - Reduced [endoplasmic_reticulum] + Oxygen [endoplasmic_reticulum] + 0.526455 prot_Q3UW87 [cytoplasm] + simvastatin lactone form [endoplasmic_reticulum] -> 6'-beta-hydroxy simvastatin lactone [endoplasmic_reticulum] + Water [endoplasmic_reticulum] + Nicotinamide Adenine Dinucleotide Phosphate [endoplasmic_reticulum] | several | - | Cyp3a13 | -
Oxidation of simvastatin to 6-beta-hydroxy simvastatin | Proton [endoplasmic_reticulum] + Nicotinamide Adenine Dinucleotide Phosphate - Reduced [endoplasmic_reticulum] + Oxygen [endoplasmic_reticulum] + 0.357375 prot_Q2KHL4 [cytoplasm] + simvastatin lactone form [endoplasmic_reticulum] -> 6'-beta-hydroxy simvastatin lactone [endoplasmic_reticulum] + Water [endoplasmic_reticulum] + Nicotinamide Adenine Dinucleotide Phosphate [endoplasmic_reticulum] | several | - | Cyp3a16 | -
Oxidation of simvastatin to 6-beta-hydroxy simvastatin | Proton [endoplasmic_reticulum] + Nicotinamide Adenine Dinucleotide Phosphate - Reduced [endoplasmic_reticulum] + Oxygen [endoplasmic_reticulum] + 3.34191 prot_Q9EQW4 [cytoplasm] + simvastatin lactone form [endoplasmic_reticulum] -> 6'-beta-hydroxy simvastatin lactone [endoplasmic_reticulum] + Water [endoplasmic_reticulum] + Nicotinamide Adenine Dinucleotide Phosphate [endoplasmic_reticulum] | several | - | Cyp3a44 | -
Oxidation of simvastatin to 6-beta-hydroxy simvastatin | Proton [endoplasmic_reticulum] + Nicotinamide Adenine Dinucleotide Phosphate - Reduced [endoplasmic_reticulum] + Oxygen [endoplasmic_reticulum] + 0.304686 prot_Q3UEN8 [cytoplasm] + simvastatin lactone form [endoplasmic_reticulum] -> 6'-beta-hydroxy simvastatin lactone [endoplasmic_reticulum] + Water [endoplasmic_reticulum] + Nicotinamide Adenine Dinucleotide Phosphate [endoplasmic_reticulum] | several | - | Cyp3a11 | -
Oxidation of simvastatin to 6-beta-hydroxy simvastatin | Proton [endoplasmic_reticulum] + Nicotinamide Adenine Dinucleotide Phosphate - Reduced [endoplasmic_reticulum] + Oxygen [endoplasmic_reticulum] + 0.228801 prot_A0A0G2JE14 [cytoplasm] + simvastatin lactone form [endoplasmic_reticulum] -> 6'-beta-hydroxy simvastatin lactone [endoplasmic_reticulum] + Water [endoplasmic_reticulum] + Nicotinamide Adenine Dinucleotide Phosphate [endoplasmic_reticulum] | several | - | Cyp3a59 | -
Oxidation of simvastatin to 6-beta-hydroxy simvastatin | Proton [endoplasmic_reticulum] + Nicotinamide Adenine Dinucleotide Phosphate - Reduced [endoplasmic_reticulum] + Oxygen [endoplasmic_reticulum] + 1.23229 prot_D3YYZ0 [cytoplasm] + simvastatin lactone form [endoplasmic_reticulum] -> 6'-beta-hydroxy simvastatin lactone [endoplasmic_reticulum] + Water [endoplasmic_reticulum] + Nicotinamide Adenine Dinucleotide Phosphate [endoplasmic_reticulum] | several | - | Cyp3a57 | -
Oxidation of simvastatin to 6-beta-hydroxy simvastatin | Proton [endoplasmic_reticulum] + Nicotinamide Adenine Dinucleotide Phosphate - Reduced [endoplasmic_reticulum] + Oxygen [endoplasmic_reticulum] + 0.224103 prot_Q9JMA7 [cytoplasm] + simvastatin lactone form [endoplasmic_reticulum] -> 6'-beta-hydroxy simvastatin lactone [endoplasmic_reticulum] + Water [endoplasmic_reticulum] + Nicotinamide Adenine Dinucleotide Phosphate [endoplasmic_reticulum] | several | - | Cyp3a41b | -
Oxidation of simvastatin to 6-beta-hydroxy simvastatin | Proton [endoplasmic_reticulum] + Nicotinamide Adenine Dinucleotide Phosphate - Reduced [endoplasmic_reticulum] + Oxygen [endoplasmic_reticulum] + 0.131597 prot_Q9JMA7 [cytoplasm] + simvastatin lactone form [endoplasmic_reticulum] -> 6'-beta-hydroxy simvastatin lactone [endoplasmic_reticulum] + Water [endoplasmic_reticulum] + Nicotinamide Adenine Dinucleotide Phosphate [endoplasmic_reticulum] | several | - | Cyp3a41a | -
Oxidation of simvastatin to 6-exomethylene lactone form | Proton [endoplasmic_reticulum] + Nicotinamide Adenine Dinucleotide Phosphate - Reduced [endoplasmic_reticulum] + Oxygen [endoplasmic_reticulum] + 0.13059 prot_D3Z707 [cytoplasm] + simvastatin lactone form [endoplasmic_reticulum] -> 6'-exomethylene-simvastatin-lactone form [endoplasmic_reticulum] + 2 Water [endoplasmic_reticulum] + Nicotinamide Adenine Dinucleotide Phosphate [endoplasmic_reticulum] | several | - | Cyp3a25 | -
Oxidation of 6-exomethylene simvastatin to 6-beta-hydroxy carboxy simvastatin lactone form | 6'-exomethylene-simvastatin-lactone form [endoplasmic_reticulum] + Nicotinamide Adenine Dinucleotide Phosphate - Reduced [endoplasmic_reticulum] + 2 Oxygen [endoplasmic_reticulum] + 0.13059 prot_D3Z707 [cytoplasm] -> 6'-beta-carboxy-simvastatin-lactone form [endoplasmic_reticulum] + Hydrogen Peroxide [endoplasmic_reticulum] + Nicotinamide Adenine Dinucleotide Phosphate [endoplasmic_reticulum] | several | - | Cyp3a25 | -
6CSMVitr (reversible) | 6'-beta-carboxy-simvastatin-lactone form [endoplasmic_reticulum] -> 6'-beta-carboxy-simvastatin-lactone form [cytoplasm] | several | - | - | -
Conversion of 6-beta-carboxy simvastatin lactone to acid form | 6'-beta-carboxy-simvastatin-lactone form + Water + 1.55739 prot_Q99JS7 -> 6'-beta-carboxy-simvastatin-acid form + Proton | cytoplasm | - | Pon3 | -
Efflux of 6-beta-carboxy-simvastatin-acid form into bile | 6'-beta-carboxy-simvastatin-acid form [cytoplasm] + Adenosine Triphosphate [cytoplasm] + Water [cytoplasm] -> 6'-beta-carboxy-simvastatin-acid form [extracellular] + Adenosine Diphosphate [cytoplasm] + Proton [cytoplasm] + Orthophosphate [cytoplasm] | several | - | - | -
6CSMVitr | 6'-beta-carboxy-simvastatin-lactone form [cytoplasm] -> 6'-beta-carboxy-simvastatin-lactone form [endoplasmic_reticulum] | several | - | - | -
Oxidation of 6-exomethylene simvastatin to 6-beta-hydroxy carboxy simvastatin lactone form | 6'-exomethylene-simvastatin-lactone form [endoplasmic_reticulum] + Nicotinamide Adenine Dinucleotide Phosphate - Reduced [endoplasmic_reticulum] + 2 Oxygen [endoplasmic_reticulum] + 0.127608 prot_P56655 [cytoplasm] -> 6'-beta-carboxy-simvastatin-lactone form [endoplasmic_reticulum] + Hydrogen Peroxide [endoplasmic_reticulum] + Nicotinamide Adenine Dinucleotide Phosphate [endoplasmic_reticulum] | several | - | Cyp2c38 | -
Oxidation of 6-exomethylene simvastatin to 6-beta-hydroxy carboxy simvastatin lactone form | 6'-exomethylene-simvastatin-lactone form [endoplasmic_reticulum] + Nicotinamide Adenine Dinucleotide Phosphate - Reduced [endoplasmic_reticulum] + 2 Oxygen [endoplasmic_reticulum] + 0.126443 prot_Q64458 [cytoplasm] -> 6'-beta-carboxy-simvastatin-lactone form [endoplasmic_reticulum] + Hydrogen Peroxide [endoplasmic_reticulum] + Nicotinamide Adenine Dinucleotide Phosphate [endoplasmic_reticulum] | several | - | Cyp2c29 | -
Oxidation of 6-exomethylene simvastatin to 6-beta-hydroxy carboxy simvastatin lactone form | 6'-exomethylene-simvastatin-lactone form [endoplasmic_reticulum] + Nicotinamide Adenine Dinucleotide Phosphate - Reduced [endoplasmic_reticulum] + 2 Oxygen [endoplasmic_reticulum] + 0.126695 prot_P56656 [cytoplasm] -> 6'-beta-carboxy-simvastatin-lactone form [endoplasmic_reticulum] + Hydrogen Peroxide [endoplasmic_reticulum] + Nicotinamide Adenine Dinucleotide Phosphate [endoplasmic_reticulum] | several | - | Cyp2c39 | -
Oxidation of 6-exomethylene simvastatin to 6-beta-hydroxy carboxy simvastatin lactone form | 6'-exomethylene-simvastatin-lactone form [endoplasmic_reticulum] + Nicotinamide Adenine Dinucleotide Phosphate - Reduced [endoplasmic_reticulum] + 2 Oxygen [endoplasmic_reticulum] + 10.2836 prot_Q91W87 [cytoplasm] -> 6'-beta-carboxy-simvastatin-lactone form [endoplasmic_reticulum] + Hydrogen Peroxide [endoplasmic_reticulum] + Nicotinamide Adenine Dinucleotide Phosphate [endoplasmic_reticulum] | several | - | Cyp2d22 | -
Oxidation of 6-exomethylene simvastatin to 6-beta-hydroxy carboxy simvastatin lactone form | 6'-exomethylene-simvastatin-lactone form [endoplasmic_reticulum] + Nicotinamide Adenine Dinucleotide Phosphate - Reduced [endoplasmic_reticulum] + 2 Oxygen [endoplasmic_reticulum] + 0.526455 prot_Q3UW87 [cytoplasm] -> 6'-beta-carboxy-simvastatin-lactone form [endoplasmic_reticulum] + Hydrogen Peroxide [endoplasmic_reticulum] + Nicotinamide Adenine Dinucleotide Phosphate [endoplasmic_reticulum] | several | - | Cyp3a13 | -
Oxidation of 6-exomethylene simvastatin to 6-beta-hydroxy carboxy simvastatin lactone form | 6'-exomethylene-simvastatin-lactone form [endoplasmic_reticulum] + Nicotinamide Adenine Dinucleotide Phosphate - Reduced [endoplasmic_reticulum] + 2 Oxygen [endoplasmic_reticulum] + 0.357375 prot_Q2KHL4 [cytoplasm] -> 6'-beta-carboxy-simvastatin-lactone form [endoplasmic_reticulum] + Hydrogen Peroxide [endoplasmic_reticulum] + Nicotinamide Adenine Dinucleotide Phosphate [endoplasmic_reticulum] | several | - | Cyp3a16 | -
Oxidation of 6-exomethylene simvastatin to 6-beta-hydroxy carboxy simvastatin lactone form | 6'-exomethylene-simvastatin-lactone form [endoplasmic_reticulum] + Nicotinamide Adenine Dinucleotide Phosphate - Reduced [endoplasmic_reticulum] + 2 Oxygen [endoplasmic_reticulum] + 3.34191 prot_Q9EQW4 [cytoplasm] -> 6'-beta-carboxy-simvastatin-lactone form [endoplasmic_reticulum] + Hydrogen Peroxide [endoplasmic_reticulum] + Nicotinamide Adenine Dinucleotide Phosphate [endoplasmic_reticulum] | several | - | Cyp3a44 | -
Oxidation of 6-exomethylene simvastatin to 6-beta-hydroxy carboxy simvastatin lactone form | 6'-exomethylene-simvastatin-lactone form [endoplasmic_reticulum] + Nicotinamide Adenine Dinucleotide Phosphate - Reduced [endoplasmic_reticulum] + 2 Oxygen [endoplasmic_reticulum] + 0.304686 prot_Q3UEN8 [cytoplasm] -> 6'-beta-carboxy-simvastatin-lactone form [endoplasmic_reticulum] + Hydrogen Peroxide [endoplasmic_reticulum] + Nicotinamide Adenine Dinucleotide Phosphate [endoplasmic_reticulum] | several | - | Cyp3a11 | -
Oxidation of 6-exomethylene simvastatin to 6-beta-hydroxy carboxy simvastatin lactone form | 6'-exomethylene-simvastatin-lactone form [endoplasmic_reticulum] + Nicotinamide Adenine Dinucleotide Phosphate - Reduced [endoplasmic_reticulum] + 2 Oxygen [endoplasmic_reticulum] + 0.228801 prot_A0A0G2JE14 [cytoplasm] -> 6'-beta-carboxy-simvastatin-lactone form [endoplasmic_reticulum] + Hydrogen Peroxide [endoplasmic_reticulum] + Nicotinamide Adenine Dinucleotide Phosphate [endoplasmic_reticulum] | several | - | Cyp3a59 | -
Oxidation of 6-exomethylene simvastatin to 6-beta-hydroxy carboxy simvastatin lactone form | 6'-exomethylene-simvastatin-lactone form [endoplasmic_reticulum] + Nicotinamide Adenine Dinucleotide Phosphate - Reduced [endoplasmic_reticulum] + 2 Oxygen [endoplasmic_reticulum] + 1.23229 prot_D3YYZ0 [cytoplasm] -> 6'-beta-carboxy-simvastatin-lactone form [endoplasmic_reticulum] + Hydrogen Peroxide [endoplasmic_reticulum] + Nicotinamide Adenine Dinucleotide Phosphate [endoplasmic_reticulum] | several | - | Cyp3a57 | -
Oxidation of 6-exomethylene simvastatin to 6-beta-hydroxy carboxy simvastatin lactone form | 6'-exomethylene-simvastatin-lactone form [endoplasmic_reticulum] + Nicotinamide Adenine Dinucleotide Phosphate - Reduced [endoplasmic_reticulum] + 2 Oxygen [endoplasmic_reticulum] + 0.224103 prot_Q9JMA7 [cytoplasm] -> 6'-beta-carboxy-simvastatin-lactone form [endoplasmic_reticulum] + Hydrogen Peroxide [endoplasmic_reticulum] + Nicotinamide Adenine Dinucleotide Phosphate [endoplasmic_reticulum] | several | - | Cyp3a41b | -
Oxidation of 6-exomethylene simvastatin to 6-beta-hydroxy carboxy simvastatin lactone form | 6'-exomethylene-simvastatin-lactone form [endoplasmic_reticulum] + Nicotinamide Adenine Dinucleotide Phosphate - Reduced [endoplasmic_reticulum] + 2 Oxygen [endoplasmic_reticulum] + 0.131597 prot_Q9JMA7 [cytoplasm] -> 6'-beta-carboxy-simvastatin-lactone form [endoplasmic_reticulum] + Hydrogen Peroxide [endoplasmic_reticulum] + Nicotinamide Adenine Dinucleotide Phosphate [endoplasmic_reticulum] | several | - | Cyp3a41a | -
Oxidation of 6-exomethylene simvastatin to 6-beta-hydroxy methyl simvastatin | 6'-exomethylene-simvastatin-lactone form [endoplasmic_reticulum] + Water [endoplasmic_reticulum] + Proton [endoplasmic_reticulum] + Nicotinamide Adenine Dinucleotide Phosphate - Reduced [endoplasmic_reticulum] + Oxygen [endoplasmic_reticulum] + 0.13059 prot_D3Z707 [cytoplasm] -> 6'-beta-hydroxy-methyl-simvastatin-lactone form [endoplasmic_reticulum] + Hydrogen Peroxide [endoplasmic_reticulum] + Nicotinamide Adenine Dinucleotide Phosphate [endoplasmic_reticulum] | several | - | Cyp3a25 | -
6HMSMVitr (reversible) | 6'-beta-hydroxy-methyl-simvastatin-lactone form [endoplasmic_reticulum] -> 6'-beta-hydroxy-methyl-simvastatin-lactone form [cytoplasm] | several | - | - | -
Conversion of 6-beta-hydroxy-methyl simvastatin lactone to acid form | 6'-beta-hydroxy-methyl-simvastatin-lactone form + Water + 1.55739 prot_Q99JS7 -> 6'-beta-hydroxy-methyl-simvastatin-acid form + Proton | cytoplasm | - | Pon3 | -
Efflux of 6-beta-hydroxy-methyl-simvastatin-acid into bile | 6'-beta-hydroxy-methyl-simvastatin-acid form [cytoplasm] + Adenosine Triphosphate [cytoplasm] + Water [cytoplasm] -> 6'-beta-hydroxy-methyl-simvastatin-acid form [extracellular] + Adenosine Diphosphate [cytoplasm] + Proton [cytoplasm] + Orthophosphate [cytoplasm] | several | - | - | -
6HMSMVitr | 6'-beta-hydroxy-methyl-simvastatin-lactone form [cytoplasm] -> 6'-beta-hydroxy-methyl-simvastatin-lactone form [endoplasmic_reticulum] | several | - | - | -
Oxidation of 6-exomethylene simvastatin to 6-beta-hydroxy methyl simvastatin | 6'-exomethylene-simvastatin-lactone form [endoplasmic_reticulum] + Water [endoplasmic_reticulum] + Proton [endoplasmic_reticulum] + Nicotinamide Adenine Dinucleotide Phosphate - Reduced [endoplasmic_reticulum] + Oxygen [endoplasmic_reticulum] + 0.127608 prot_P56655 [cytoplasm] -> 6'-beta-hydroxy-methyl-simvastatin-lactone form [endoplasmic_reticulum] + Hydrogen Peroxide [endoplasmic_reticulum] + Nicotinamide Adenine Dinucleotide Phosphate [endoplasmic_reticulum] | several | - | Cyp2c38 | -
Oxidation of 6-exomethylene simvastatin to 6-beta-hydroxy methyl simvastatin | 6'-exomethylene-simvastatin-lactone form [endoplasmic_reticulum] + Water [endoplasmic_reticulum] + Proton [endoplasmic_reticulum] + Nicotinamide Adenine Dinucleotide Phosphate - Reduced [endoplasmic_reticulum] + Oxygen [endoplasmic_reticulum] + 0.126443 prot_Q64458 [cytoplasm] -> 6'-beta-hydroxy-methyl-simvastatin-lactone form [endoplasmic_reticulum] + Hydrogen Peroxide [endoplasmic_reticulum] + Nicotinamide Adenine Dinucleotide Phosphate [endoplasmic_reticulum] | several | - | Cyp2c29 | -
Oxidation of 6-exomethylene simvastatin to 6-beta-hydroxy methyl simvastatin | 6'-exomethylene-simvastatin-lactone form [endoplasmic_reticulum] + Water [endoplasmic_reticulum] + Proton [endoplasmic_reticulum] + Nicotinamide Adenine Dinucleotide Phosphate - Reduced [endoplasmic_reticulum] + Oxygen [endoplasmic_reticulum] + 0.126695 prot_P56656 [cytoplasm] -> 6'-beta-hydroxy-methyl-simvastatin-lactone form [endoplasmic_reticulum] + Hydrogen Peroxide [endoplasmic_reticulum] + Nicotinamide Adenine Dinucleotide Phosphate [endoplasmic_reticulum] | several | - | Cyp2c39 | -
Oxidation of 6-exomethylene simvastatin to 6-beta-hydroxy methyl simvastatin | 6'-exomethylene-simvastatin-lactone form [endoplasmic_reticulum] + Water [endoplasmic_reticulum] + Proton [endoplasmic_reticulum] + Nicotinamide Adenine Dinucleotide Phosphate - Reduced [endoplasmic_reticulum] + Oxygen [endoplasmic_reticulum] + 10.2836 prot_Q91W87 [cytoplasm] -> 6'-beta-hydroxy-methyl-simvastatin-lactone form [endoplasmic_reticulum] + Hydrogen Peroxide [endoplasmic_reticulum] + Nicotinamide Adenine Dinucleotide Phosphate [endoplasmic_reticulum] | several | - | Cyp2d22 | -
Oxidation of 6-exomethylene simvastatin to 6-beta-hydroxy methyl simvastatin | 6'-exomethylene-simvastatin-lactone form [endoplasmic_reticulum] + Water [endoplasmic_reticulum] + Proton [endoplasmic_reticulum] + Nicotinamide Adenine Dinucleotide Phosphate - Reduced [endoplasmic_reticulum] + Oxygen [endoplasmic_reticulum] + 0.526455 prot_Q3UW87 [cytoplasm] -> 6'-beta-hydroxy-methyl-simvastatin-lactone form [endoplasmic_reticulum] + Hydrogen Peroxide [endoplasmic_reticulum] + Nicotinamide Adenine Dinucleotide Phosphate [endoplasmic_reticulum] | several | - | Cyp3a13 | -
Oxidation of 6-exomethylene simvastatin to 6-beta-hydroxy methyl simvastatin | 6'-exomethylene-simvastatin-lactone form [endoplasmic_reticulum] + Water [endoplasmic_reticulum] + Proton [endoplasmic_reticulum] + Nicotinamide Adenine Dinucleotide Phosphate - Reduced [endoplasmic_reticulum] + Oxygen [endoplasmic_reticulum] + 0.357375 prot_Q2KHL4 [cytoplasm] -> 6'-beta-hydroxy-methyl-simvastatin-lactone form [endoplasmic_reticulum] + Hydrogen Peroxide [endoplasmic_reticulum] + Nicotinamide Adenine Dinucleotide Phosphate [endoplasmic_reticulum] | several | - | Cyp3a16 | -
Oxidation of 6-exomethylene simvastatin to 6-beta-hydroxy methyl simvastatin | 6'-exomethylene-simvastatin-lactone form [endoplasmic_reticulum] + Water [endoplasmic_reticulum] + Proton [endoplasmic_reticulum] + Nicotinamide Adenine Dinucleotide Phosphate - Reduced [endoplasmic_reticulum] + Oxygen [endoplasmic_reticulum] + 3.34191 prot_Q9EQW4 [cytoplasm] -> 6'-beta-hydroxy-methyl-simvastatin-lactone form [endoplasmic_reticulum] + Hydrogen Peroxide [endoplasmic_reticulum] + Nicotinamide Adenine Dinucleotide Phosphate [endoplasmic_reticulum] | several | - | Cyp3a44 | -
Oxidation of 6-exomethylene simvastatin to 6-beta-hydroxy methyl simvastatin | 6'-exomethylene-simvastatin-lactone form [endoplasmic_reticulum] + Water [endoplasmic_reticulum] + Proton [endoplasmic_reticulum] + Nicotinamide Adenine Dinucleotide Phosphate - Reduced [endoplasmic_reticulum] + Oxygen [endoplasmic_reticulum] + 0.304686 prot_Q3UEN8 [cytoplasm] -> 6'-beta-hydroxy-methyl-simvastatin-lactone form [endoplasmic_reticulum] + Hydrogen Peroxide [endoplasmic_reticulum] + Nicotinamide Adenine Dinucleotide Phosphate [endoplasmic_reticulum] | several | - | Cyp3a11 | -
Oxidation of 6-exomethylene simvastatin to 6-beta-hydroxy methyl simvastatin | 6'-exomethylene-simvastatin-lactone form [endoplasmic_reticulum] + Water [endoplasmic_reticulum] + Proton [endoplasmic_reticulum] + Nicotinamide Adenine Dinucleotide Phosphate - Reduced [endoplasmic_reticulum] + Oxygen [endoplasmic_reticulum] + 0.228801 prot_A0A0G2JE14 [cytoplasm] -> 6'-beta-hydroxy-methyl-simvastatin-lactone form [endoplasmic_reticulum] + Hydrogen Peroxide [endoplasmic_reticulum] + Nicotinamide Adenine Dinucleotide Phosphate [endoplasmic_reticulum] | several | - | Cyp3a59 | -
Oxidation of 6-exomethylene simvastatin to 6-beta-hydroxy methyl simvastatin | 6'-exomethylene-simvastatin-lactone form [endoplasmic_reticulum] + Water [endoplasmic_reticulum] + Proton [endoplasmic_reticulum] + Nicotinamide Adenine Dinucleotide Phosphate - Reduced [endoplasmic_reticulum] + Oxygen [endoplasmic_reticulum] + 1.23229 prot_D3YYZ0 [cytoplasm] -> 6'-beta-hydroxy-methyl-simvastatin-lactone form [endoplasmic_reticulum] + Hydrogen Peroxide [endoplasmic_reticulum] + Nicotinamide Adenine Dinucleotide Phosphate [endoplasmic_reticulum] | several | - | Cyp3a57 | -
Oxidation of 6-exomethylene simvastatin to 6-beta-hydroxy methyl simvastatin | 6'-exomethylene-simvastatin-lactone form [endoplasmic_reticulum] + Water [endoplasmic_reticulum] + Proton [endoplasmic_reticulum] + Nicotinamide Adenine Dinucleotide Phosphate - Reduced [endoplasmic_reticulum] + Oxygen [endoplasmic_reticulum] + 0.224103 prot_Q9JMA7 [cytoplasm] -> 6'-beta-hydroxy-methyl-simvastatin-lactone form [endoplasmic_reticulum] + Hydrogen Peroxide [endoplasmic_reticulum] + Nicotinamide Adenine Dinucleotide Phosphate [endoplasmic_reticulum] | several | - | Cyp3a41b | -
Oxidation of 6-exomethylene simvastatin to 6-beta-hydroxy methyl simvastatin | 6'-exomethylene-simvastatin-lactone form [endoplasmic_reticulum] + Water [endoplasmic_reticulum] + Proton [endoplasmic_reticulum] + Nicotinamide Adenine Dinucleotide Phosphate - Reduced [endoplasmic_reticulum] + Oxygen [endoplasmic_reticulum] + 0.131597 prot_Q9JMA7 [cytoplasm] -> 6'-beta-hydroxy-methyl-simvastatin-lactone form [endoplasmic_reticulum] + Hydrogen Peroxide [endoplasmic_reticulum] + Nicotinamide Adenine Dinucleotide Phosphate [endoplasmic_reticulum] | several | - | Cyp3a41a | -
Oxidation of simvastatin to 6-exomethylene lactone form | Proton [endoplasmic_reticulum] + Nicotinamide Adenine Dinucleotide Phosphate - Reduced [endoplasmic_reticulum] + Oxygen [endoplasmic_reticulum] + 0.127608 prot_P56655 [cytoplasm] + simvastatin lactone form [endoplasmic_reticulum] -> 6'-exomethylene-simvastatin-lactone form [endoplasmic_reticulum] + 2 Water [endoplasmic_reticulum] + Nicotinamide Adenine Dinucleotide Phosphate [endoplasmic_reticulum] | several | - | Cyp2c38 | -
Oxidation of simvastatin to 6-exomethylene lactone form | Proton [endoplasmic_reticulum] + Nicotinamide Adenine Dinucleotide Phosphate - Reduced [endoplasmic_reticulum] + Oxygen [endoplasmic_reticulum] + 0.126443 prot_Q64458 [cytoplasm] + simvastatin lactone form [endoplasmic_reticulum] -> 6'-exomethylene-simvastatin-lactone form [endoplasmic_reticulum] + 2 Water [endoplasmic_reticulum] + Nicotinamide Adenine Dinucleotide Phosphate [endoplasmic_reticulum] | several | - | Cyp2c29 | -
Oxidation of simvastatin to 6-exomethylene lactone form | Proton [endoplasmic_reticulum] + Nicotinamide Adenine Dinucleotide Phosphate - Reduced [endoplasmic_reticulum] + Oxygen [endoplasmic_reticulum] + 0.126695 prot_P56656 [cytoplasm] + simvastatin lactone form [endoplasmic_reticulum] -> 6'-exomethylene-simvastatin-lactone form [endoplasmic_reticulum] + 2 Water [endoplasmic_reticulum] + Nicotinamide Adenine Dinucleotide Phosphate [endoplasmic_reticulum] | several | - | Cyp2c39 | -
Oxidation of simvastatin to 6-exomethylene lactone form | Proton [endoplasmic_reticulum] + Nicotinamide Adenine Dinucleotide Phosphate - Reduced [endoplasmic_reticulum] + Oxygen [endoplasmic_reticulum] + 10.2836 prot_Q91W87 [cytoplasm] + simvastatin lactone form [endoplasmic_reticulum] -> 6'-exomethylene-simvastatin-lactone form [endoplasmic_reticulum] + 2 Water [endoplasmic_reticulum] + Nicotinamide Adenine Dinucleotide Phosphate [endoplasmic_reticulum] | several | - | Cyp2d22 | -
Oxidation of simvastatin to 6-exomethylene lactone form | Proton [endoplasmic_reticulum] + Nicotinamide Adenine Dinucleotide Phosphate - Reduced [endoplasmic_reticulum] + Oxygen [endoplasmic_reticulum] + 0.526455 prot_Q3UW87 [cytoplasm] + simvastatin lactone form [endoplasmic_reticulum] -> 6'-exomethylene-simvastatin-lactone form [endoplasmic_reticulum] + 2 Water [endoplasmic_reticulum] + Nicotinamide Adenine Dinucleotide Phosphate [endoplasmic_reticulum] | several | - | Cyp3a13 | -
Oxidation of simvastatin to 6-exomethylene lactone form | Proton [endoplasmic_reticulum] + Nicotinamide Adenine Dinucleotide Phosphate - Reduced [endoplasmic_reticulum] + Oxygen [endoplasmic_reticulum] + 0.357375 prot_Q2KHL4 [cytoplasm] + simvastatin lactone form [endoplasmic_reticulum] -> 6'-exomethylene-simvastatin-lactone form [endoplasmic_reticulum] + 2 Water [endoplasmic_reticulum] + Nicotinamide Adenine Dinucleotide Phosphate [endoplasmic_reticulum] | several | - | Cyp3a16 | -
Oxidation of simvastatin to 6-exomethylene lactone form | Proton [endoplasmic_reticulum] + Nicotinamide Adenine Dinucleotide Phosphate - Reduced [endoplasmic_reticulum] + Oxygen [endoplasmic_reticulum] + 3.34191 prot_Q9EQW4 [cytoplasm] + simvastatin lactone form [endoplasmic_reticulum] -> 6'-exomethylene-simvastatin-lactone form [endoplasmic_reticulum] + 2 Water [endoplasmic_reticulum] + Nicotinamide Adenine Dinucleotide Phosphate [endoplasmic_reticulum] | several | - | Cyp3a44 | -
Oxidation of simvastatin to 6-exomethylene lactone form | Proton [endoplasmic_reticulum] + Nicotinamide Adenine Dinucleotide Phosphate - Reduced [endoplasmic_reticulum] + Oxygen [endoplasmic_reticulum] + 0.304686 prot_Q3UEN8 [cytoplasm] + simvastatin lactone form [endoplasmic_reticulum] -> 6'-exomethylene-simvastatin-lactone form [endoplasmic_reticulum] + 2 Water [endoplasmic_reticulum] + Nicotinamide Adenine Dinucleotide Phosphate [endoplasmic_reticulum] | several | - | Cyp3a11 | -